AGORA2 Streptococcus agalactiae LMG 15081, a genome-scale metabolic model of Streptococcus agalactiae LMG 15081: subsystems with one or two reactions

Benzoate degradation
1. 4-oxalocrotonate tautomerase (2HMCOXT), EC 5.3.2.6
   2-Hydroxymuconate <-> 4-Oxalocrotonate  (cytosol)
   Genes: SAG0081_RS116570
2. 4-carboxymuconolactone decarboxylase (CMLDC), EC 4.1.1.44
   2-Carboxy-2,5-dihydro-5-oxofuran-2-acetate + H+ -> 5-Oxo-4,5-dihydrofuran-2-acetate + CO2  (cytosol)
   Genes: QOR44_RS02390 or SAG0081_RS115015

Zeatin biosynthesis
1. 2-Isopentenyl-diphosphate:ATP delta2-isopentenyltransferase (2IPDPIPT)
   ATP + Dimethylallyl diphosphate + H+ <-> Isopentenyladenosine-5-triphosphate + Diphosphate  (cytosol)
   Genes: SAG0081_RS114140 or folP
2. 2-Isopentenyl-diphosphate:ADP delta2-isopentenyltransferase (IPDPIPT)
   ADP + Dimethylallyl diphosphate + H+ <-> Isopnetenyladenosine-5-diphosphate + Diphosphate  (cytosol)
   Genes: SAG0081_RS114140 or folP

Toluene degradation
1. (3S)-3-Hydroxyacyl-CoA:NAD+ oxidoreductase (3HACOAOR)
   (Hydroxymethylphenyl)succinyl-CoA + NAD+ <-> Benzoylsuccinyl-CoA + H+ + NADH  (cytosol)
   Genes: SAG0081_RS111980
2. 4-Carboxymethyl-4-methylbut-2-en-1,4-olide methylmutase (CMMBMM)
   4-Methylmuconolactone <-> 3-Methylmuconolactone  (cytosol)
   Genes: WP_001875905.1

Carbon fixation pathways in prokaryotes
1. 3-Hydroxypropionyl-CoA hydro-lyase (3HPCOAHL)
   3-hydroxypropanoyl-CoA(4-) <-> H2O + acryloyl-CoA(4-)  (cytosol)
   Genes: WP_000667365.1

Aminobenzoate degradation
1. 4-Nitrophenyl phosphate phosphohydrolase (4NTPPH2), EC 3.1.3.1, 3.1.3.2, 3.1.3.41
   4-nitrophenyl phosphate(2-) + H2O -> H+ + phosphate + 4-Hydroxynitrobenzene, p-Nitrophenol  (cytosol)
   Genes: WP_000721268.1
2. Mandelonitrile benzaldehyde-lyase (MNBZALDL)
   Benzaldehyde cyanohydrin <-> Benzaldehyde + hydrogen cyanide  (cytosol)
   Genes: WP_000934329.1

Plant polysaccharide degradation
1. UDP-apiose:apigenin 7-O-beta-D-glucoside 2-O-beta-D-apiofuranosyltransferase (ABGAFT)
   Apigenin 7-O-beta-D-glucoside + UDP-apiose <-> Apigenin 7-O-[beta-D-apiosyl-(1->2)-beta-D-glucoside] + H+ + UDP  (cytosol)
   Genes: SAG0081_RS119695
2. Digalacturonate hydrolase (DGNTH)
   Digalacturonate + H2O <-> 2 D-Galacturonate  (cytosol)
   Genes: SAG0081_RS111245

N-glycan degradation
1. CMP-N-acetylneuraminate:alpha-N-acetylneuraminyl-2,3-beta-D-galactoside alpha-2,8-N-acetylneuraminyltransferase (ANANBGANANT)
   CMP-N-acetyl-beta-neuraminate(2-) + alpha-N-acetylneuraminosyl-(2->3)-beta-D-galactosyl-(1->4)-beta-D-glucosylceramide(1-) <-> CMP + GD3 + H+  (cytosol)
   Genes: SAG0081_RS120130
2. CMP-N-acetylneuraminate:alpha-N-acetylneuraminyl-2,3-beta-D-galactoside alpha-2,8-N-acetylneuraminyltransferase (ANANGAANT)
   alpha-N-Acetylneuraminyl-2,3-beta-D-galactosyl-R + CMP-N-acetyl-beta-neuraminate(2-) <-> alpha-N-Acetylneuraminyl-2,8-alpha-N-acetylneuraminyl-2,3-beta-D- galactosyl-R + CMP + H+  (cytosol)
   Genes: SAG0081_RS120130

Ascorbate and aldarate metabolism
1. L-ascorbate 6-phosphate lactonase (ASCBPL), EC 3.1.1.-
   L-ascorbate-6-phosphate + H2O -> 3-keto-L-gulonate-6-phosphate + H+  (cytosol)
   Genes: SAG0081_RS110895
2. galactarate dehydratase (GALCTD), EC 4.2.1.42
   D-Galactarate -> 5-Dehydro-4-deoxy-D-glucarate + H2O  (cytosol)
   Genes: WP_000134282.1 or SAG0081_RS113105 or SAG0081_RS119265

Biotin metabolism
1. biotin-carboxyl-carrier-protein:carbon-dioxide ligase (ADP-forming) (BTNCLi)
   Holocarboxylase (biotin covalent bound to Lys residue of apoC) + ATP + Bicarbonate -> ADP + Carboxybiotin-carboxyl-carrier protein + H+ + phosphate  (cytosol)
   Genes: (unknown gene and SAG0081_RS119460 and SAG0081_RS119470 and SAG0081_RS117595) or WP_001048172.1
2. Biotin synthase (BTS4), EC 2.8.1.6
   S-Adenosyl-L-methionine + Dethiobiotin + Sulfur -> Biotin + 5-Deoxyadenosine + H+ + L-methionine  (cytosol)
   Genes: 1105272.3.95.peg

Atrazine degradation
1. biuret amidohydrolase (BUAMDH)
   Biuret + H2O <-> Allophanate + Ammonium  (cytosol)
   Genes: SAG0081_RS111110 or def or WP_000594936.1 or SAG0081_RS113510
2. Biuret amidohydrolase (BURTADH)
   Biuret + H2O + H+ <-> CO2 + Ammonium + Urea  (cytosol)
   Genes: WP_000594936.1 or def or SAG0081_RS111110 or SAG0081_RS113510

C5-branched dibasic acid metabolism
1. (3S)-citryl-CoA oxaloacetate-lyase (acetyl-CoA-forming) (CCOAOAAL)
   (3S)-Citryl-CoA <-> Acetyl-CoA + H+ + Oxaloacetate  (cytosol)
   Genes: SAG0081_RS112635 or WP_000134314.1
2. methyloxaloacetate carboxy-lyase (2-oxobutanoate-forming) (MOACL)
   2-Oxobutanoate + CO2 <-> H+ + Methyloxaloacetate  (cytosol)
   Genes: SAG0081_RS113555 or WP_000348826.1

Steroid metabolism
1. 3alpha,7alpha,24-trihydroxy-5beta-cholestanoyl-CoA oxidoreductase (NAD) (CE5166OR)
   25(S)-trihydroxycoprostanoyl-CoA + NAD+ <-> 3a,7a-Dihydroxy-5b-24-oxocholestanoyl-CoA + H+ + NADH  (cytosol)
   Genes: SAG0081_RS111980

tRNA Charging
1. glutamyl-tRNA reductase (GLUTRR), EC 1.2.1.70
   L-Glutamyl-tRNA(Glu) + H+ + NADPH -> L-Glutamate 1-semialdehyde + NADP+ + tRNA (Glu)  (cytosol)
2. Glutamyl-tRNA synthetase (GLUTRS), EC 6.1.1.17
   ATP + L-glutamate + tRNA (Glu) -> AMP + L-Glutamyl-tRNA(Glu) + Diphosphate  (cytosol)
   Genes: SAG0081_RS116275

Sphingolipid metabolism
1. Sphingomyelin Phosphodiesterase (HMR_0795), EC 3.1.4.12
   H2O + sphingomyelin betaine -> choline phosphate(1-) + N-acylsphingosine + H+  (cytosol)
   Genes: WP_017646451.1 or SAG0081_RS111325

Biosynthesis of siderophore group nonribosomal peptides
1. isochorismatase (ICHORT), EC 3.3.2.1
   H2O + Isochorismate -> 2,3-Dihydro-2,3-dihydroxybenzoate + Pyruvate  (cytosol)
   Genes: SAG0081_RS112045 or WP_000128167.1 or WP_000158743.1

Lipopolysaccharide biosynthesis
1. 3-deoxy-manno-octulosonate cytidylyltransferase (KDOCT2), EC 2.7.7.38
   CTP + 3-Deoxy-D-manno-2-octulosonate -> CMP-3-deoxy-D-manno-octulosonate + Diphosphate  (cytosol)
   Genes: SAG0081_RS111200 or QOR44_RS09075
2. dTDP-4-dehydrorhamnose reductase, reversible (TDPDRRr), EC 1.1.1.133
   dTDP-4-dehydro-6-deoxy-L-mannose(2-) + H+ + NADPH <-> dTDP-L-rhamnose + NADP+  (cytosol)
   Genes: SAG0081_RS113065 or SAG0081_RS113065

Histone phosphorylation
1. [Protein]-L-serine epimerase (LSERE)
   Protein serine <-> [Protein]-D-serine  (cytosol)
   Genes: racE or SAG0081_RS112320
2. ATP:protein-L-histidine N(pi)-phosphotransferase (PHPT)
   ATP + Protein histidine -> ADP + H+ + Protein N-pros-phosphohistidine  (cytosol)
   Genes: SAG0081_RS115140 or WP_000047535.1

Limonene and pinene degradation
1. cis-2-Methyl-5-isopropylhexa-2,5-dienal dehydrogenase (MIPHDDH)
   cis-2-Methyl-5-isopropylhexa-2,5-dienal + H2O + NAD+ <-> cis-2-Methyl-5-isopropylhexa-2,5-dienoic acid + 2 H+ + NADH  (cytosol)
   Genes: SAG0081_RS116690 or WP_000542446.1
2. trans-2-Methyl-5-isopropylhexa-2,5-dienal dehydrogenase (TMIPHDH)
   H2O + NAD+ + trans-2-Methyl-5-isopropylhexa-2,5-dienal <-> 2 H+ + NADH + trans-2-Methyl-5-isopropylhexa-2,5-dienoic acid  (cytosol)
   Genes: SAG0081_RS116690 or WP_000542446.1

Primary amine metabolism
1. N-Methyl-2-oxoglutaramate methylamidohydrolase (MOGMAH)
   H2O + N-Methyl-2-oxoglutaramate <-> 2-Oxoglutarate + methylammonium  (cytosol)
   Genes: WP_000134095.1 or WP_000392201.1 or WP_000824611.1 or WP_017646431.1 or WP_000511832.1 or WP_000231320.1

Citric acid cycle
1. ITP oxaloacetate carboxy lyase adding ITP phosphoenolpyruvate forming, irreversible (OAACLi)
   ITP(3-) + Oxaloacetate -> CO2 + IDP(3-) + Phosphoenolpyruvate  (cytosol)
   Genes: SAG0081_RS116635 or WP_000595814.1

Unassigned
1. Oxaloacetate Decarboxylase (OAADC), EC 1.1.1.38, 1.1.1.40, 4.1.1.-, 4.1.1.3
   H+ + Oxaloacetate -> CO2 + Pyruvate  (cytosol)
   Genes: WP_000348826.1 or SAG0081_RS113555
2. ATP:(R)-Glycerate 3-Phosphotransferase Ec:2.7.1.31 (r0339)
   ATP + D-glycerate -> 3-Phospho-D-glycerate + ADP + H+  (cytosol)
   Genes: SAG0081_RS0110390 or SAG0081_RS116790 or SAG0081_RS111530 or WP_000869908.1 or SAG0081_RS117770

Cyanoamino acid metabolism
1. (Z)-phenylacetaldehyde-oxime hydro-lyase (PACALDOHL)
   (Z)-Phenylacetaldehyde oxime <-> Benzyl cyanide + H2O  (cytosol)
   Genes: WP_000625941.1 or WP_000369171.1 or SAG0081_RS111925

Oxidative phosphorylation
1. Inorganic Diphosphatase (PPA), EC 3.6.1.1
   H2O + Diphosphate -> H+ + 2 phosphate  (cytosol)
   Genes: WP_000036015.1 or SAG0081_RS113190

Lipoate metabolism
1. RE1944 (RE1944C), EC 2.3.1.65
   ATP + Lipoate <-> lipoyl-AMP(1-) + Diphosphate  (cytosol)
   Genes: SAG0081_RS117350 or SAG0081_RS116670

Selenoamino acid metabolism
1. Se-Adenosylselenohomocysteine Hydrolase (SEAHCYSHYD), EC 3.3.1.1
   H2O + Se-Adenosylselenohomocysteine -> Adenosine + Selenohomocysteine  (cytosol)
   Genes: WP_000158743.1 or WP_000128167.1 or SAG0081_RS112045
2. Selenate Adenylyltransferase (SELADT), EC 2.7.7.4
   ATP + H+ + selenate -> Adenylylselenate + Diphosphate  (cytosol)
   Genes: WP_000802346.1

ROS detoxification
1. Superoxide Dismutase (SPODM), EC 1.15.1.1
   2 H+ + 2 superoxide -> Hydrogen peroxide + O2  (cytosol)
   Genes: SAG0081_RS117795
2. hydrogen peroxide reductase (thioredoxin) (THIORDXi), EC 1.11.1.7
   Hydrogen peroxide + Reduced thioredoxin -> 2 H2O + Oxidized thioredoxin  (cytosol)
   Genes: SAG0081_RS111765

Taurine and hypotaurine metabolism
1. Hypotaurine:NAD+ Oxidoreductase (r0381)
   H2O + Hypotaurine + NAD+ <-> H+ + NADH + Taurine  (cytosol)
   Genes: WP_000043887.1
2. L-arginine:taurine amidinotransferase (TAUAT)
   L-arginine + Taurine <-> Ornithine + Taurocyamine  (cytosol)
   Genes: SAG0081_RS110940 or fsa or SAG0081_RS114900

Others
1. triphosphoribosyl-dephospho-CoA synthase (TPRDPCOAS)
   ATP + Dephospho-CoA + H+ <-> Adenine + 2-(5-triphosphoribosyl)-3-dephospho-CoA  (cytosol)
   Genes: SAG0081_RS112390 or QOR44_RS02145 or SAG0081_RS113350 or upp
2. Peptide-methionine thioredoxin-disulfide S-oxidoreductase (TRDOXOX)
   H2O + Peptide-L-methionine + Oxidized thioredoxin <-> Peptide-L-methionine (R)-S-oxide + Reduced thioredoxin  (cytosol)
   Genes: SAG0081_RS117245

CoA catabolism
1. ATP:Pantothenate 4-Phosphotransferase (r0679), EC 2.7.1.33
   N-[(R)-pantothenoyl]-L-cysteinate + ATP <-> N-((R)-4-Phosphopantothenoyl)-L-cysteine + ADP + H+  (cytosol)
   Genes: SAG0081_RS117155

Bile acid synthesis
1. Alcohol Dehydrogenase Bile Acid Biosynthesis (r0739)
   NAD+ + 5beta-cholestane-3alpha,7alpha,26-triol <-> H+ + NADH + 3alpha,7alpha-dihydroxy-5beta-cholestan-26-al  (cytosol)
   Genes: QOR44_RS07990 or SAG0081_RS118755